AGORA2 Ruminococcus bicirculans ERR1022485: Arginine and proline metabolism
Organism: Ruminococcus bicirculans ERR1022485
13 reactions and 20 genes.

reaction | equation | compartment | EC | gene rule | PMID
5DOAN: 5-deoxyadenosine nuclosidase | 5-Deoxyadenosine + Water → 5-deoxyribose + Adenine | cytosol | - | - | -
ACOTA: acetylornithine transaminase | N(2)-acetyl-L-ornithine + 2-Oxoglutarate ⇌ 2-acetamido-5-oxopentanoate + L-glutamate | cytosol | 2.6.1.11 | ERR1022485.contigs.RAST.CDS.2057 | -
GLU5K: glutamate 5-kinase | ATP + L-glutamate → ADP + L-Glutamate 5-phosphate | cytosol | 2.7.2.11 | ERR1022485.contigs.RAST.CDS.846 | -
G5SDr: Glutamate-5-semialdehyde dehydrogenase, reversible | L-Glutamate 5-phosphate + proton + Nicotinamide adenine dinucleotide phosphate - reduced ⇌ L-Glutamate 5-semialdehyde + Nicotinamide adenine dinucleotide phosphate + hydrogenphosphate | cytosol | 1.2.1.41 | ERR1022485.contigs.RAST.CDS.847 | -
ORNTAC: ornithine transacetylase | N(2)-acetyl-L-ornithine + L-glutamate ⇌ N-acetyl-L-glutamate(2-) + Ornithine | cytosol | 2.3.1.35 | ERR1022485.contigs.RAST.CDS.2059 | -
ACGK: acetylglutamate kinase | N-acetyl-L-glutamate(2-) + ATP → N-acetyl-L-gamma-glutamyl phosphate(3-) + ADP | cytosol | 2.7.2.8 | ERR1022485.contigs.RAST.CDS.2058 | -
ADMDC: Adenosylmethionine Decarboxylase | S-Adenosyl-L-methionine + proton → S-Adenosylmethioninamine + Carbon dioxide | cytosol | 4.1.1.50 | ERR1022485.contigs.RAST.CDS.1501 | -
ARGDC: arginine decarboxylase | L-arginine + proton → agmatinium(2+) + Carbon dioxide | cytosol | 4.1.1.19 | ERR1022485.contigs.RAST.CDS.1502 or ERR1022485.contigs.RAST.CDS.1087 | -
AGMT: agmatinase | agmatinium(2+) + Water → Putrescine + Urea | cytosol | 3.5.3.11 | ERR1022485.contigs.RAST.CDS.1504 or ERR1022485.contigs.RAST.CDS.1279 or ERR1022485.contigs.RAST.CDS.1278 | -
UREA: urease | Water + 2 proton + Urea → Carbon dioxide + 2 Ammonium | cytosol | 3.5.1.5 | (ERR1022485.contigs.RAST.CDS.1982 and ERR1022485.contigs.RAST.CDS.1983 and unknown gene) or (ERR1022485.contigs.RAST.CDS.1979 and ERR1022485.contigs.RAST.CDS.1981 and ERR1022485.contigs.RAST.CDS.1980 and ERR1022485.contigs.RAST.CDS.1978) | -
EHGLAT: L-Erythro-4-Hydroxyglutamate:2-Oxoglutarate Aminotransferase | 2-Oxoglutarate + erythro-4-hydroxy-L-glutamate(1-) → 4-hydroxy-2-oxoglutarate(2-) + L-glutamate | cytosol | 2.6.1.1 | ERR1022485.contigs.RAST.CDS.1797 or ERR1022485.contigs.RAST.CDS.2537 | -
P5CRyr: L-ProlineNADP+ 5-oxidoreductase | Nicotinamide adenine dinucleotide phosphate + L-proline ⇌ 1-Pyrroline-5-carboxylate + 2 proton + Nicotinamide adenine dinucleotide phosphate - reduced | cytosol | 1.5.1.2 | ERR1022485.contigs.RAST.CDS.1821 | -
PRO1x: L-ProlineNAD+ 5-Oxidoreductase | Nicotinamide adenine dinucleotide + L-proline → 1-Pyrroline-5-carboxylate + 2 proton + Nicotinamide adenine dinucleotide - reduced | cytosol | 1.5.1.2, 1.5.99.8 | ERR1022485.contigs.RAST.CDS.1821 | -